One subsystem of EMBL GEMs Dehalococcoides mccartyi CG5, a genome-scale metabolic model of Dehalococcoides mccartyi CG5: 7 reactions and 5 genes.
The model file names no subsystems; reactions are grouped by the subsystem or pathway that their identifiers have in BiGG, VMH, KEGG or MetaCyc, so a group may be only a fragment of its pathway.

- S-Adenosyl-L-homocysteine + H2O <=> Adenosine + L-Homocysteine in the cytosol. Adenosylhomocysteinase (EC 3.3.1.1), encoded by WP_011309030.1.
- 5-Methyltetrahydrofolate + L-Homocysteine => L-Methionine + 5,6,7,8-Tetrahydrofolate in the cytosol. METS (EC 2.1.1.13), no gene assigned.
- ATP + H2O + L-Methionine => S-Adenosyl-L-methionine + Phosphate + Diphosphate in the cytosol. Methionine adenosyltransferase (EC 2.5.1.6), encoded by WP_011309029.1.
- Hydrogen peroxide + L-Methionine => H2O + L-Methionine Sulfoxide in the cytosol. Methionine oxidation (spontaneous), spontaneous (no gene).
- L-Methionine Sulfoxide + Reduced thioredoxin => H2O + L-Methionine + Oxidized thioredoxin in the cytosol. L-methionine-S-oxide reductase (EC 1.8.4.14), encoded by WP_011309602.1 or (WP_011309168.1 and WP_011309602.1).
- Hydrogen peroxide + L-Methionine => H2O + L-methionine-R-sulfoxide in the cytosol. Methionine oxidation 2 (spontaneous), spontaneous (no gene).
- L-methionine-R-sulfoxide + Reduced thioredoxin => H2O + L-Methionine + Oxidized thioredoxin in the cytosol. L-methionine-R-sulfoxide reductase (EC 1.8.4.14), encoded by WP_011309602.1 or WP_011309603.1.

Genes: WP_011309030.1, WP_011309029.1, WP_011309602.1, WP_011309168.1, WP_011309603.1

Subsystem: Methionine Metabolism